iCW773-gai (maozhitao/AutoEnzModel): Citric Acid Cycle
Organism: Corynebacterium glutamicum ATCC 13032
14 reactions and 14 genes.

- H2O + Fumarate ⇌ L-Malate in the cytoplasm. fumarase (EC 4.2.1.2), encoded by cg1145.
- L-Malate + Nicotinamide adenine dinucleotide ⇌ H+ + Nicotinamide adenine dinucleotide - reduced + Oxaloacetate in the cytoplasm. malate dehydrogenase (EC 1.1.1.37), encoded by cg2613.
- Acetyl-CoA + H2O + Oxaloacetate → H+ + Coenzyme A + Citrate in the cytoplasm. citrate synthase (EC 2.3.3.1), encoded by cg0798 or cg0949.
- Citrate ⇌ H2O + cis-Aconitate in the cytoplasm. aconitase (half-reaction A, Citrate hydro-lyase) (EC 4.2.1.3), encoded by cg1737.
- H2O + cis-Aconitate ⇌ Isocitrate in the cytoplasm. aconitase (half-reaction B, Isocitrate hydro-lyase) (EC 4.2.1.3), encoded by cg1737.
- Isocitrate + Nicotinamide adenine dinucleotide phosphate → CO2 + Nicotinamide adenine dinucleotide phosphate - reduced + 2-Oxoglutarate in the cytoplasm. isocitrate dehydrogenase (NADP) (EC 1.1.1.42), encoded by cg0766.
- Coenzyme A + Nicotinamide adenine dinucleotide + 2-Oxoglutarate → Nicotinamide adenine dinucleotide - reduced + CO2 + Succinyl-CoA in the cytoplasm. 2-Oxoglutarate dehydrogenase (EC 1.2.4.2), encoded by cg1280.
- ADP + Phosphate + Succinyl-CoA → ATP + Succinate + Coenzyme A in the cytoplasm. succinyl-CoA synthetase (ADP-forming) (EC 6.2.1.5), encoded by cg2836 or cg2837.
- Citrate → Acetate + Oxaloacetate in the cytoplasm. Citrate lyase (EC 4.1.3.6), encoded by cg0985.
- ATP + Bicarbonate + Pyruvate ⇌ H+ + ADP + Phosphate + Oxaloacetate in the cytoplasm. pyruvate carboxylase (EC 6.4.1.1), encoded by cg0791.
- L-Malate + Menaquinone 8 → Oxaloacetate + Menaquinol 8 in the cytoplasm. Malate dehydrogenase (menaquinone 8 as acceptor) (EC 1.1.5.4), encoded by cg2613.
- Fumarate + Menaquinol 8 → Succinate + Menaquinone 8 in the cytoplasm. fumarate reductase (EC 1.3.99.1), encoded by cg0446 and cg0445.
- L-Malate + Ubiquinone-8 → Oxaloacetate + Ubiquinol-8 in the cytoplasm. Malate dehydrogenase (ubiquinone 8 as acceptor) (EC 1.1.5.4), encoded by cg2192.
- Fumarate + 2-Demethylmenaquinol 8 → Succinate + 2-Demethylmenaquinone 8 in the cytoplasm. fumarate reductase (EC 1.3.99.1), encoded by cg0446 and cg0445.